One subsystem of HS (PaulineGHG/aucomana), a genome-scale metabolic model of an organism or community that the file does not name: 5 reactions and 8 genes.

reaction | equation | compartment | EC | gene rule | PMID
long-chain-fatty-acid--CoA ligase | stearate + CoA + ATP -> stearoyl-CoA + AMP + diphosphate | cytosol | - | (EcHS_A1893) or (EcHS_A2741) | -
3-oxo-stearoyl-[acyl-carrier protein] synthase | a malonyl-[acp] + H+ + a palmitoyl-[acp] -> a 3-oxooctadecanoyl-[acp] + CO2 + a soluble [acyl-carrier protein] | cytosol | - | (EcHS_A1213) or (EcHS_A1217) or (EcHS_A2474) | -
3-oxo-stearoyl-[acyl-carrier protein] reductase | a 3-oxooctadecanoyl-[acp] + NADPH + H+ -> a (3R)-3-hydroxyoctadecanoyl-[acp] + NADP+ | cytosol | - | EcHS_A1215 | -
3-hydroxystearoyl-[acyl-carrier protein] dehydratase | a (3R)-3-hydroxyoctadecanoyl-[acp] -> a (2E)-octadec-2-enoyl-[acp] + H2O | cytosol | - | EcHS_A1063 | -
trans-octadec-2-enoyl-[acyl-carrier-protein] reductase | a (2E)-octadec-2-enoyl-[acp] + NADH + H+ -> a stearoyl-[acp] + NAD+ | cytosol | - | EcHS_A1401 | -

Subsystem: stearate biosynthesis II (bacteria and plants)